One subsystem of AGORA2 Streptococcus sobrinus TCI 13, a genome-scale metabolic model of Streptococcus sobrinus TCI 13, version 2.01: 10 reactions and 9 genes.

1. adenylsuccinate lyase, EC 4.3.2.2
   N6-(1,2-Dicarboxyethyl)-AMP ⇌ AMP + Fumarate  (cytosol)
   Genes: IYW_RS0109785
   Rhea 16856; KEGG R01083; MetaNetX MNXR95493

2. adenylosuccinate lyase, EC 4.3.2.2
   (S)-2-[5-Amino-1-(5-phospho-D-ribosyl)imidazole-4-carboxamido]succinate ⇌ 5-Amino-1-(5-Phospho-D-ribosyl)imidazole-4-carboxamide + Fumarate  (cytosol)
   Genes: IYW_RS0109785
   MetaNetX MNXR95494

3. Phosphoribosylaminoimidazolecarboxamide Formyltransferase, EC 2.1.2.3
   10-Formyltetrahydrofolate + 5-Amino-1-(5-Phospho-D-ribosyl)imidazole-4-carboxamide ⇌ 5-Formamido-1-(5-phospho-D-ribosyl)imidazole-4-carboxamide + 5,6,7,8-Tetrahydrofolate  (cytosol)
   Genes: IYW_RS0110335 and IYW_RS0110335
   Rhea 22195; KEGG R04560; MetaNetX MNXR95639

4. IMP Cyclohydrolase, EC 2.1.2.3, 3.5.4.10
   H2O + IMP ⇌ 5-Formamido-1-(5-phospho-D-ribosyl)imidazole-4-carboxamide  (cytosol)
   Genes: IYW_RS0110335 and IYW_RS0110335
   Rhea 18448; KEGG R01127; MetaNetX MNXR100783

5. Glutamine Phosphoribosyldiphosphate Amidotransferase, EC 2.4.2.14
   L-glutamine + H2O + 5-Phospho-alpha-D-ribose 1-diphosphate → L-glutamate + Diphosphate + 5-Phospho-beta-D-ribosylamine  (cytosol)
   Genes: IYW_RS0105345
   Rhea 14908; KEGG R01072; MetaNetX MNXR100287

6. phosphoribosylglycinamide synthetase, EC 6.3.4.13
   ATP + Glycine + 5-Phospho-beta-D-ribosylamine → ADP + N1-(5-Phospho-D-ribosyl)glycinamide + H+ + phosphate  (cytosol)
   Genes: IYW_RS0109385
   MetaNetX MNXR69784

7. Phosphoribosylformylglycinamidine Synthase, EC 6.3.5.3
   ATP + N2-Formyl-N1-(5-phospho-D-ribosyl)glycinamide + L-glutamine + H2O → ADP + 2-(Formamido)-N1-(5-phospho-D-ribosyl)acetamidine + L-glutamate + H+ + phosphate  (cytosol)
   Genes: IYW_RS0105340 and unknown gene and IYW_RS0105340
   MetaNetX MNXR103165

8. phosphoribosylaminoimidazole synthase, EC 6.3.3.1
   ATP + 2-(Formamido)-N1-(5-phospho-D-ribosyl)acetamidine → ADP + 5-amino-1-(5-phospho-D-ribosyl)imidazole + 2 H+ + phosphate  (cytosol)
   Genes: IYW_RS0105350
   MetaNetX MNXR103157

9. Phosphoribosylaminoimidazole carboxylase, EC 4.1.1.21
   5-amino-1-(5-phospho-D-ribosyl)imidazole + ATP + Bicarbonate → 5-amino-1-(5-phospho-D-ribosyl)imidazole-4-carboxylate + ADP + H+ + phosphate  (cytosol)
   Genes: IYW_RS0109400 and IYW_RS0109405
   MetaNetX MNXR79878

10. phosphoribosylaminoimidazolesuccinocarboxamide synthase, EC 6.3.2.6
   5-amino-1-(5-phospho-D-ribosyl)imidazole-4-carboxylate + L-aspartate + ATP → (S)-2-[5-Amino-1-(5-phospho-D-ribosyl)imidazole-4-carboxamido]succinate + ADP + H+ + phosphate  (cytosol)
   Genes: IYW_RS0105335
   MetaNetX MNXR103158

Subsystem: Purine synthesis